ABC transporters - Ruegeria sp. AD91A
KEGG pathway rua02010
Organism: Ruegeria sp. AD91A (Prokaryotes > Bacteria > Alphaproteobacteria > Ruegeria)
Derived from the reference map by orthology, which does not show that the pathway is active here.
Class: Environmental Information Processing > Membrane transport

Interactions and regulation (reference wiring, genes placed by orthology)
- Orthophosphate is linked to the complex of D1823_05430 [pstB] + pstA + pstC + D1823_05415 [pstS]/D1823_15025 [pstS] (relation type not given).
- Tungstate is linked to the complex of D1823_07150 [tupC] + D1823_07155 [tupB] + D1823_07145 [tupA] (relation type not given).
- Orthophosphoric monoester is linked to the complex of phnC + phnE + phnD (relation type not given).
- Capsular polysaccharide is linked to the complex of D1823_00235 [kpsT] + D1823_00230 [kpsE] (relation type not given).
- 4-Amino-5-hydroxymethyl-2-methylpyrimidine/N-Formyl-4-amino-5-aminomethyl-2-methylpyrimidine is linked to the complex of D1823_15010 [thiZ] + D1823_15015 [thiX] + D1823_15000 [thiY] (relation type not given).
- Spermidine/Putrescine is linked to the complex of D1823_13045 [potA]/D1823_18075 [potA]/D1823_19545 [potA] + D1823_13050 [potB]/D1823_18065 [potB]/D1823_19550 [potB] + D1823_13055 [potC]/D1823_18070 [potC]/D1823_19555 [potC] + D1823_13060 [potD]/D1823_18080 [potD]/D1823_19540 [potD] (relation type not given).
- Fe3+ is linked to the complex of D1823_04205 [afuC]/D1823_11495 [afuC]/D1823_18740 [afuC] + D1823_11490 [afuB]/D1823_15105 [afuB]/D1823_18745 [afuB] + D1823_11485 [afuA] group (D1823_11485 [afuA], D1823_18735 [afuA], D1823_13195 [afuA], D1823_19885 [afuA]) (relation type not given).
- Molybdate is linked to the complex of modC + D1823_17820 [modB] + modA (relation type not given).
- L-Amino acid is linked to the complex of D1823_11690 [aapP]/D1823_21625 [aapP] + D1823_11695 [aapM] + D1823_11700 [aapQ] + D1823_11705 [aapJ] (relation type not given).
- Lipoprotein is linked to the complex of D1823_01460 [lolD] + D1823_01455 [lolC_E_F] (relation type not given).
- Putrescine is linked to the complex of D1823_16675 [potI] + D1823_16665 [potG] + D1823_16660 [potF] + D1823_16670 [potH] (relation type not given).
- Lipopolysaccharide is linked to the complex of lptB + lptG + lptF (relation type not given).
- Heme is linked to the complex of ccmA + ccmB + D1823_03165 [ccmC] (relation type not given).
- Maltose/Maltodextrin is linked to ugpC group (ugpC, D1823_19840 [malK], D1823_21120 [malK], D1823_15490 [msmX], D1823_02670 [msmX], D1823_02675 [msmX]) (relation type not given).
- Betaine/Choline/L-Proline is linked to the complex of D1823_01495 [proV] group (D1823_01495 [proV], D1823_02720 [proV], D1823_13250 [proV], D1823_19425 [proV]) + D1823_01500 [proW] group (D1823_01500 [proW], D1823_02725 [proW], D1823_13255 [proW], D1823_19430 [proW]) + D1823_01490 [proX] group (D1823_01490 [proX], D1823_02715 [proX], D1823_13245 [proX], D1823_19420 [proX]) (relation type not given).
- Galactose oligosaccharide/Cyclomaltodextrin/Maltodextrin is linked to ugpC group (relation type not given).
- Hydroxyproline is linked to the complex of D1823_21525 [lhpP] + D1823_21530 [lhpM] + D1823_21540 [lhpO] + D1823_21535 [lhpN] (relation type not given).
- L-Valine/L-Leucine/L-Isoleucine is linked to the complex of D1823_07630 [livF] group (D1823_07630 [livF], D1823_11440 [livF], D1823_08215 [livF], D1823_05355 [livF], D1823_05590 [livF], D1823_02505 [livF], D1823_17970 [livF], D1823_15095 [livF]) + D1823_08220 [livG] group (D1823_08220 [livG], D1823_07635 [livG], D1823_11445 [livG], D1823_05360 [livG], D1823_05585 [livG], D1823_15065 [livG], D1823_17975 [livG], D1823_02515 [livG]) + D1823_07640 [livM] group (D1823_07640 [livM], D1823_11430 [livM], D1823_08225 [livM], D1823_05335 [livM], D1823_05580 [livM], D1823_02495 [livM], D1823_15085 [livM]) + D1823_07645 [livH] group (D1823_07645 [livH], D1823_11435 [livH], D1823_08230 [livH], D1823_05340 [livH], D1823_05575 [livH], D1823_15070 [livH], D1823_02500 [livH], D1823_17985 [livH]) + D1823_07650 [livK] group (D1823_07650 [livK], D1823_11450 [livK], D1823_08235 [livK], D1823_05365 [livK], D1823_15090 [livK], D1823_02510 [livK], D1823_05600 [livK], D1823_17990 [livK]) (relation type not given).
- Melibiose/Raffinose/Isomaltotriose is linked to the complex of D1823_15490 [msmX] group (ugpC, D1823_15490 [msmX], D1823_02670 [msmX], D1823_02675 [msmX]) + D1823_21130 [msmG] + D1823_21135 [msmF] + D1823_21140 [msmE] (relation type not given).
- Mannitol/D-Sorbitol is linked to the complex of ugpC group + D1823_19835 [smoG] + D1823_19830 [smoF] + D1823_19825 [smoE] (relation type not given).
- Urea is linked to the complex of urtE + urtD + urtC + urtB + urtA (relation type not given).
- Sucrose/Maltose/alpha,alpha-Trehalose is linked to the complex of D1823_19490 [aglE] + D1823_15490 [msmX] group + D1823_19500 [aglG] + D1823_19495 [aglF] (relation type not given).
- Dipeptide/Heme/5-Aminolevulinate is linked to the complex of D1823_21325 [dppF] + D1823_21330 [dppD] + D1823_21335 [dppC] + D1823_21340 [dppB] + D1823_21350 [dppA] (relation type not given).
- alpha,alpha-Trehalose/Maltose is linked to ugpC/D1823_19840 [malK]/D1823_21120 [malK] (relation type not given).
- Cellobiose is linked to D1823_15490 [msmX] group (relation type not given).
- alpha-1,5-L-Arabinobiose/alpha-1,5-L-Arabinotriose/alpha-1,5-L-Arabinotetraose is linked to D1823_15490 [msmX] group (relation type not given).
- Chitobiose is linked to D1823_15490 [msmX] group (relation type not given).
- Phospholipid is linked to the complex of D1823_04300 [mlaF]/D1823_20955 [mlaF] + D1823_04305 [mlaE]/D1823_20950 [mlaE] + D1823_16035 [mlaC] + mlaD/D1823_20960 [mlaD] (relation type not given).
- D-Glucose/D-Mannose is linked to D1823_15490 [msmX] group (relation type not given).
- Adenosine/Inosine/Uridine is linked to the complex of D1823_12025 [bmpA]/D1823_19740 [bmpA]/D1823_18985 [bmpA] + D1823_19760 [nupC]/D1823_12040 [nupC]/D1823_18990 [nupC] + D1823_19750 [nupA]/D1823_12030 [nupA]/D1823_19000 [nupA] + D1823_12035 [nupB]/D1823_19755 [nupB]/D1823_18995 [nupB] (relation type not given).
- Zinc cation is linked to the complex of D1823_18975 [znuC] + D1823_18980 [znuB] + D1823_18965 [znuA] (relation type not given).
- Zinc cation/Manganese/Fe2+ is linked to the complex of D1823_16385 [troB] + D1823_16395 [troD] + D1823_16390 [troC] + D1823_16380 [troA] (relation type not given).
- D-Xylose is linked to the complex of D1823_08165 [xylG] + D1823_08170 [xylH] + xylF (relation type not given).
- AI-2/D-Ribose/D-Xylose is linked to the complex of D1823_00665 [rbsA]/D1823_00685 [rbsA] + D1823_00660 [rbsC]/D1823_00690 [rbsC] + D1823_00655 [rbsB]/D1823_00680 [rbsB] (relation type not given).
- Cobalt ion is linked to the complex of cbiQ + cbiM + D1823_20545 [cbiO] (relation type not given).
- Nickel is linked to the complex of cbiQ + cbiM + D1823_20545 [cbiO] + D1823_20565 [cbiK] (relation type not given).
- D-Fructose is linked to the complex of D1823_20585 [frcA] + D1823_20580 [frcC] + D1823_20575 [frcB] (relation type not given).
- sn-Glycerol 3-phosphate is linked to the complex of D1823_00780 [ugpC]/D1823_18210 [ugpC] + ugpE/D1823_00795 [ugpE] + ugpA/D1823_00790 [ugpA] + ugpB/D1823_00785 [ugpB] (relation type not given).
- Glycerol is linked to the complex of D1823_08120 [glpS] + D1823_08135 [glpQ] + D1823_08130 [glpP] + D1823_08115 [glpV] + D1823_08125 [glpT] (relation type not given).

Genes
- D1823_07145: sulfate transporter [K05772]
- D1823_07155: ABC transporter permease subunit [K05773]
- D1823_07150: ATP-binding cassette domain-containing protein [K06857; EC 7.3.2.6]
- D1823_15000: ABC transporter ATP-binding protein [K15598]
- D1823_15015: ABC transporter permease [K15599]
- D1823_15010: ABC transporter ATP-binding protein [K15600]
- modA (D1823_17815): molybdate ABC transporter substrate-binding protein [K02020]
- D1823_17820: molybdate ABC transporter permease [K02018]
- modC (D1823_17825): molybdenum ABC transporter ATP-binding protein [K02017; EC 7.3.2.5]
- D1823_11485: extracellular solute-binding protein [K02012]
- D1823_18735: putative 2-aminoethylphosphonate ABC transporter substrate-binding protein [K02012]
- D1823_13195: iron ABC transporter substrate-binding protein [K02012]
- D1823_19885: ABC transporter substrate-binding protein [K02012]
- D1823_11490: iron ABC transporter permease [K02011]
- D1823_15105: iron ABC transporter permease [K02011]
- D1823_18745: putative 2-aminoethylphosphonate ABC transporter permease subunit [K02011]
- D1823_04205: ABC transporter ATP-binding protein [K02010; EC 7.2.2.7]
- D1823_11495: ABC transporter ATP-binding protein [K02010; EC 7.2.2.7]
- D1823_18740: putative 2-aminoethylphosphonate ABC transporter ATP-binding protein [K02010; EC 7.2.2.7]
- D1823_13060: extracellular solute-binding protein [K11069]
- D1823_18080: extracellular solute-binding protein [K11069]
- D1823_19540: extracellular solute-binding protein [K11069]
- D1823_13055: ABC transporter permease [K11070]
- D1823_18070: ABC transporter permease [K11070]
- D1823_19555: ABC transporter permease subunit [K11070]
- D1823_13050: ABC transporter permease [K11071]
- D1823_18065: ABC transporter permease [K11071]
- D1823_19550: ABC transporter permease [K11071]
- D1823_13045: ABC transporter ATP-binding protein [K11072; EC 7.6.2.11]
- D1823_18075: ABC transporter ATP-binding protein [K11072; EC 7.6.2.11]
- D1823_19545: ABC transporter ATP-binding protein [K11072; EC 7.6.2.11]
- D1823_16660: polyamine ABC transporter substrate-binding protein [K11073]
- D1823_16675: ABC transporter permease subunit [K11074]
- D1823_16670: ABC transporter permease subunit [K11075]
- D1823_16665: ABC transporter ATP-binding protein [K11076; EC 7.6.2.16]
- D1823_01490: glycine/betaine ABC transporter substrate-binding protein [K02002]
- D1823_02715: amino acid-binding protein [K02002]
- D1823_13245: glycine/betaine ABC transporter substrate-binding protein [K02002]
- D1823_19420: ABC transporter [K02002]
- D1823_01500: ABC transporter permease subunit [K02001]
- D1823_02725: ABC transporter permease subunit [K02001]
- D1823_13255: ABC transporter permease subunit [K02001]
- D1823_19430: ABC transporter permease subunit [K02001]
- D1823_01495: ATP-binding cassette domain-containing protein [K02000; EC 7.6.2.9]
- D1823_02720: ATP-binding cassette domain-containing protein [K02000; EC 7.6.2.9]
- D1823_13250: glycine betaine/L-proline ABC transporter ATP-binding protein [K02000; EC 7.6.2.9]
- D1823_19425: ATP-binding cassette domain-containing protein [K02000; EC 7.6.2.9]
- D1823_19840: ABC transporter ATP-binding protein [K10111; EC 7.5.2.-]
- D1823_21120: ABC transporter ATP-binding protein [K10111; EC 7.5.2.-]
- ugpC (D1823_19615): sn-glycerol-3-phosphate ABC transporter ATP-binding protein UgpC [K10111; EC 7.5.2.-]
- D1823_15490: ABC transporter ATP-binding protein [K10112; EC 7.5.2.-]
- D1823_02670: ABC transporter ATP-binding protein [K10112; EC 7.5.2.-]
- D1823_02675: ABC transporter ATP-binding protein [K10112; EC 7.5.2.-]
- ugpC (D1823_18860): sn-glycerol-3-phosphate ABC transporter ATP-binding protein UgpC [K10112; EC 7.5.2.-]
- D1823_21140: carbohydrate ABC transporter substrate-binding protein [K10117]
- D1823_21135: sugar ABC transporter permease [K10118]
- D1823_21130: carbohydrate ABC transporter permease [K10119]
- D1823_19825: sugar ABC transporter substrate-binding protein [K10227]
- D1823_19830: sugar ABC transporter permease [K10228]
- D1823_19835: carbohydrate ABC transporter permease [K10229]
- D1823_19490: carbohydrate ABC transporter substrate-binding protein [K10232]
- D1823_19495: sugar ABC transporter permease [K10233]
- D1823_19500: carbohydrate ABC transporter permease [K10234]
- ugpC (D1823_19510): sn-glycerol-3-phosphate ABC transporter ATP-binding protein UgpC [K10235]
- D1823_16035: ABC transporter substrate-binding protein [K07323]
- mlaD (D1823_09230): outer membrane lipid asymmetry maintenance protein MlaD [K02067]
- D1823_20960: MCE family protein [K02067]
- D1823_04305: ABC transporter permease [K02066]
- D1823_20950: MlaE family lipid ABC transporter permease subunit [K02066]
- D1823_04300: ABC transporter ATP-binding protein [K02065]
- D1823_20955: ATP-binding cassette domain-containing protein [K02065]
- D1823_12025: BMP family ABC transporter substrate-binding protein [K07335]
- D1823_19740: BMP family ABC transporter substrate-binding protein [K07335]
- D1823_18985: BMP family ABC transporter substrate-binding protein [K07335]
- D1823_12035: ABC transporter permease [K23535]
- D1823_19755: ABC transporter permease [K23535]
- D1823_18995: ABC transporter permease [K23535]
- D1823_19760: ABC transporter permease [K23536]
- D1823_12040: ABC transporter permease [K23536]
- D1823_18990: ABC transporter permease [K23536]
- D1823_19750: ABC transporter ATP-binding protein [K23537]
- D1823_12030: ABC transporter ATP-binding protein [K23537]
- D1823_19000: ABC transporter ATP-binding protein [K23537]
- D1823_00655: twin-arginine translocation signal domain-containing protein [K10439]
- D1823_00680: sugar ABC transporter substrate-binding protein [K10439]
- D1823_00660: ABC transporter permease [K10440]
- D1823_00690: ABC transporter permease [K10440]
- D1823_00665: sugar ABC transporter ATP-binding protein [K10441; EC 7.5.2.7]
- D1823_00685: sugar ABC transporter ATP-binding protein [K10441; EC 7.5.2.7]
- xylF (D1823_08175): D-xylose ABC transporter substrate-binding protein [K10543]
- D1823_08170: sugar ABC transporter permease [K10544]
- D1823_08165: sugar ABC transporter ATP-binding protein [K10545; EC 7.5.2.10]
- D1823_20575: sugar ABC transporter substrate-binding protein [K10552]
- D1823_20580: ABC transporter permease [K10553]
- D1823_20585: sugar ABC transporter ATP-binding protein [K10554]
- D1823_08115: carbohydrate ABC transporter substrate-binding protein [K17321]
- D1823_08130: sugar ABC transporter permease [K17322]
- D1823_08135: carbohydrate ABC transporter permease [K17323]
- D1823_08120: ABC transporter ATP-binding protein [K17324]
- D1823_08125: ABC transporter ATP-binding protein [K17325]
- D1823_00785: ABC transporter substrate-binding protein [K05813]
- ugpB (D1823_18195): sn-glycerol-3-phosphate ABC transporter substrate-binding protein UgpB [K05813]
- D1823_00790: sugar ABC transporter permease [K05814]
- ugpA (D1823_18200): sn-glycerol-3-phosphate ABC transporter permease UgpA [K05814]
- D1823_00795: carbohydrate ABC transporter permease [K05815]
- ugpE (D1823_18205): sn-glycerol-3-phosphate ABC transporter permease UgpE [K05815]
- D1823_00780: ABC transporter ATP-binding protein [K05816; EC 7.6.2.10]
- D1823_18210: sn-glycerol-3-phosphate import ATP-binding protein UgpC [K05816; EC 7.6.2.10]
- D1823_05415: phosphonate ABC transporter substrate-binding protein [K02040]
- D1823_15025: cell envelope biogenesis protein OmpA [K02040]
- pstC (D1823_05420): phosphate ABC transporter permease subunit PstC [K02037]
- pstA (D1823_05425): phosphate ABC transporter permease PstA [K02038]
- D1823_05430: phosphate ABC transporter ATP-binding protein [K02036; EC 7.3.2.1]
- phnD (D1823_21705): phosphate/phosphite/phosphonate ABC transporter substrate-binding protein [K02044]
- phnE (D1823_21715): phosphonate ABC transporter, permease protein PhnE [K02042]
- phnE (D1823_21720): phosphonate ABC transporter, permease protein PhnE [K02042]
- phnC (D1823_21710): phosphonate ABC transporter ATP-binding protein [K02041; EC 7.3.2.2]
- D1823_11705: amino acid ABC transporter substrate-binding protein [K09969]
- D1823_11700: ABC transporter permease subunit [K09970]
- D1823_11695: amino acid ABC transporter permease [K09971]
- D1823_11690: amino acid ABC transporter ATP-binding protein [K09972; EC 7.4.2.1]
- D1823_21625: amino acid ABC transporter ATP-binding protein [K09972; EC 7.4.2.1]
- D1823_21525: amino acid ABC transporter substrate-binding protein [K23061]
- D1823_21530: amino acid ABC transporter permease [K23062]
- D1823_21535: amino acid ABC transporter permease [K23063]
- D1823_21540: amino acid ABC transporter ATP-binding protein [K23064; EC 7.4.2.1]
- D1823_07650: branched-chain amino acid ABC transporter substrate-binding protein [K01999]
- D1823_11450: ABC transporter substrate-binding protein [K01999]
- D1823_08235: hypothetical protein [K01999]
- D1823_05365: branched-chain amino acid ABC transporter substrate-binding protein [K01999]
- D1823_15090: ABC transporter permease [K01999]
- D1823_02510: amino acid ABC transporter substrate-binding protein [K01999]
- D1823_05600: branched-chain amino acid ABC transporter substrate-binding protein [K01999]
- D1823_17990: ABC transporter substrate-binding protein [K01999]
- D1823_07645: branched-chain amino acid ABC transporter permease [K01997]
- D1823_11435: branched-chain amino acid ABC transporter permease [K01997]
- D1823_08230: branched-chain amino acid ABC transporter permease [K01997]
- D1823_05340: branched-chain amino acid ABC transporter permease [K01997]
- D1823_05575: branched-chain amino acid ABC transporter permease [K01997]
- D1823_15070: branched-chain amino acid ABC transporter permease [K01997]
- D1823_02500: branched-chain amino acid ABC transporter permease [K01997]
- D1823_17985: branched-chain amino acid ABC transporter permease [K01997]
- D1823_07640: branched-chain amino acid ABC transporter permease [K01998]
- D1823_11430: branched-chain amino acid ABC transporter permease [K01998]
- D1823_08225: branched-chain amino acid ABC transporter permease [K01998]
- D1823_05335: branched-chain amino acid ABC transporter permease [K01998]
- D1823_05580: branched-chain amino acid ABC transporter permease [K01998]
- D1823_02495: branched-chain amino acid ABC transporter permease [K01998]
- D1823_15085: branched-chain amino acid ABC transporter permease [K01998]
- D1823_08220: ATP-binding cassette domain-containing protein [K01995]
- D1823_07635: ABC transporter ATP-binding protein [K01995]
- D1823_11445: ABC transporter ATP-binding protein [K01995]
- D1823_05360: ABC transporter ATP-binding protein [K01995]
- D1823_05585: ABC transporter ATP-binding protein [K01995]
- D1823_15065: ABC transporter ATP-binding protein [K01995]
- D1823_17975: ABC transporter ATP-binding protein [K01995]
- D1823_02515: ABC transporter ATP-binding protein [K01995]
- D1823_07630: ABC transporter ATP-binding protein [K01996]
- D1823_11440: ABC transporter ATP-binding protein [K01996]
- D1823_08215: ABC transporter ATP-binding protein [K01996]
- D1823_05355: ABC transporter ATP-binding protein [K01996]
- D1823_05590: ABC transporter ATP-binding protein [K01996]
- D1823_02505: ABC transporter ATP-binding protein [K01996]
- D1823_17970: ABC transporter ATP-binding protein [K01996]
- D1823_15095: ABC transporter ATP-binding protein [K01996]
- urtA (D1823_08940): urea ABC transporter substrate-binding protein [K11959]
- urtB (D1823_08935): urea ABC transporter permease subunit UrtB [K11960]
- urtC (D1823_08930): urea ABC transporter permease subunit UrtC [K11961]
- urtD (D1823_08925): urea ABC transporter ATP-binding protein UrtD [K11962]
- urtE (D1823_08920): urea ABC transporter ATP-binding subunit UrtE [K11963]
- D1823_21350: ABC transporter substrate-binding protein [K12368]
- D1823_21340: ABC transporter permease subunit [K12369]
- D1823_21335: ABC transporter permease subunit [K12370]
- D1823_21330: ABC transporter ATP-binding protein [K12371]
- D1823_21325: dipeptide ABC transporter ATP-binding protein [K12372]
- D1823_17240: ABC transporter substrate-binding protein [K13893]
- yejB (D1823_17245): microcin C ABC transporter permease YejB [K13894]
- D1823_17250: ABC transporter permease [K13895]
- D1823_17255: ABC transporter ATP-binding protein [K13896]
- D1823_18965: zinc transporter [K09815]
- D1823_18980: hypothetical protein [K09816]
- D1823_18975: metal ABC transporter ATP-binding protein [K09817; EC 7.2.2.20]
- D1823_16380: manganese transporter [K11707]
- D1823_16390: metal ABC transporter permease [K11708]
- D1823_16395: metal ABC transporter permease [K11709]
- D1823_16385: metal ABC transporter ATP-binding protein [K11710; EC 7.2.2.5]
- cbiM (D1823_20560): cobalt transporter CbiM [K02007]
- cbiQ (D1823_20550): cobalt ECF transporter T component CbiQ [K02008]
- D1823_20545: ABC transporter ATP-binding protein [K02006]
- D1823_20565: DUF4198 domain-containing protein [K10094]
- D1823_20555: cobalt ABC transporter permease [K16915]
- D1823_00230: capsule biosynthesis protein [K10107]
- D1823_00235: ATP-binding cassette domain-containing protein [K09689; EC 7.6.2.12]
- D1823_01455: lipoprotein-releasing ABC transporter permease subunit [K09808]
- D1823_01460: ABC transporter ATP-binding protein [K09810; EC 7.6.2.-]
- ccmD (D1823_03170): heme exporter protein CcmD [K02196]
- D1823_03165: heme ABC transporter permease [K02195]
- ccmB (D1823_03160): heme exporter protein CcmB [K02194]
- ccmA (D1823_03155): heme ABC exporter ATP-binding protein CcmA [K02193; EC 7.6.2.5]
- lptF (D1823_00475): LPS export ABC transporter permease LptF [K07091]
- lptG (D1823_04095): LPS export ABC transporter permease LptG [K11720]
- lptB (D1823_13880): LPS export ABC transporter ATP-binding protein [K06861; EC 7.5.2.5]
- D1823_20320: ABC transporter permease [K19341]
- D1823_20315: ABC transporter ATP-binding protein [K19340]
- D1823_12260: cell division protein FtsX [K09811]
- D1823_12265: ATP-binding cassette domain-containing protein [K09812]
- D1823_21320: ABC transporter ATP-binding protein [K11085; EC 7.5.2.6]
- D1823_03060: ABC transporter ATP-binding protein/permease [K24821]
- D1823_14885: ABC transporter ATP-binding protein [K18893]
- D1823_20925: type I secretion system permease/ATPase [K12541]
- D1823_19875: type I secretion system permease/ATPase [K12536]
- D1823_08850: type I secretion system permease/ATPase [K12536]
